Path2Models BMID000000141014: Carbon fixation in photosynthetic organisms
Organism: Enterobacter asburiae (strain LF7a)
20 reactions and 30 genes.
The model assigns no subsystems; reactions are grouped by the KEGG pathway of their KEGG reaction, so a group may be only a fragment of its pathway. Arrows are two-way because the pipeline did not curate directions.

1. D-fructose-1,6-bisphosphate D-glyceraldehyde-3-phosphate-lyase (glycerone-phosphate-forming), EC 4.1.2.13
   D-fructofuranose 1,6-bisphosphate(4-) ⇌ D-glyceraldehyde 3-phosphate + glycerone phosphate  (intracellular)
   Genes: Entas_0319 or Entas_2865 or Entas_3602
   KEGG R01068, R01070

2. D-glyceraldehyde-3-phosphate:NAD+ oxidoreductase (phosphorylating), EC 1.2.1.12, 1.2.1.13, 1.2.1.59
   H(+) + NADH(2-) + 3-phosphonato-D-glyceroyl phosphate(4-) ⇌ D-glyceraldehyde 3-phosphate + NAD(+) + phosphate  (intracellular)
   Genes: Entas_1692 or Entas_2087 or Entas_2488
   KEGG R01061

3. D-glyceraldehyde-3-phosphate aldose-ketose-isomerase, EC 5.3.1.1
   glycerone phosphate ⇌ D-glyceraldehyde 3-phosphate  (intracellular)
   Genes: Entas_4348
   KEGG R01015

4. Sedoheptulose-7-phosphate:D-glyceraldehyde-3-phosphate glycolaldehyde transferase, EC 2.2.1.1
   sedoheptulose 7-phosphate(2-) + D-glyceraldehyde 3-phosphate ⇌ D-xylulose 5-phosphate(2-) + D-ribose 5-phosphate  (intracellular)
   Genes: Entas_1069 or Entas_1070 or Entas_3014 or Entas_3015 or Entas_3166 or Entas_3605
   KEGG R01641

5. D-ribose-5-phosphate aldose-ketose-isomerase, EC 5.3.1.20, 5.3.1.6
   D-ribulose 5-phosphate(2-) ⇌ D-ribose 5-phosphate  (intracellular)
   Genes: Entas_0331 or Entas_3597
   KEGG R01056

6. D-Ribulose-5-phosphate 3-epimerase, EC 5.1.3.1
   D-xylulose 5-phosphate(2-) ⇌ D-ribulose 5-phosphate(2-)  (intracellular)
   Genes: Entas_4082
   KEGG R01529

7. ATP:D-ribulose-5-phosphate 1-phosphotransferase, EC 2.7.1.19
   H(+) + D-ribulose 1,5-bisphosphate(4-) + ADP ⇌ D-ribulose 5-phosphate(2-) + ATP  (intracellular)
   Genes: Entas_4064
   KEGG R01523

8. D-Fructose 6-phosphate:D-glyceraldehyde-3-phosphate glycolaldehyde transferase, EC 2.2.1.1
   D-xylulose 5-phosphate(2-) + D-erythrose 4-phosphate(2-) ⇌ D-glyceraldehyde 3-phosphate + beta-D-fructofuranose 6-phosphate(2-)  (intracellular)
   Genes: Entas_1069 or Entas_1070 or Entas_3014 or Entas_3015 or Entas_3166 or Entas_3605
   KEGG R01067, R01830

9. D-glyceraldehyde-3-phosphate:NADP+ oxidoreductase (phosphorylating), EC 1.2.1.13, 1.2.1.59
   H(+) + 3-phosphonato-D-glyceroyl phosphate(4-) + NADPH ⇌ NADP(+) + D-glyceraldehyde 3-phosphate + phosphate  (intracellular)
   Genes: Entas_1692 or Entas_2087 or Entas_2488
   KEGG R01063

10. (S)-Malate:NADP+ oxidoreductase(oxaloacetate-decarboxylating), EC 1.1.1.38, 1.1.1.39, 1.1.1.40, 4.1.1.3
   CO(2) + pyruvate + NADPH ⇌ NADP(+) + (S)-malate  (intracellular)
   Genes: Entas_3164
   KEGG R00216

11. (S)-malate:NAD+ oxidoreductase, EC 1.1.1.299, 1.1.1.37, 1.1.1.38
   H(+) + NADH(2-) + oxaloacetate ⇌ NAD(+) + (S)-malate  (intracellular)
   Genes: Entas_3923
   KEGG R00342

12. (S)-malate:NAD+ oxidoreductase (decarboxylating), EC 1.1.1.38, 1.1.1.39, 1.1.1.40, 4.1.1.3
   NAD(+) + (S)-malate ⇌ NADH(2-) + CO(2) + pyruvate  (intracellular)
   Genes: Entas_2203 or Entas_2268 or Entas_3164
   KEGG R00214

13. ATP:oxaloacetate carboxy-lyase (transphosphorylating;phosphoenolpyruvate-forming), EC 4.1.1.49
   CO(2) + ADP + phosphoenolpyruvate ⇌ ATP + oxaloacetate  (intracellular)
   Genes: Entas_4098 or Entas_4317
   KEGG R00341

14. L-Aspartate:2-oxoglutarate aminotransferase, EC 2.6.1.1
   oxaloacetate + L-glutamate ⇌ 2-oxoglutarate + L-aspartate(1-)  (intracellular)
   Genes: Entas_1435 or Entas_3006
   KEGG R00355

15. L-Alanine:2-oxoglutarate aminotransferase, EC 2.6.1.2
   pyruvate + L-glutamate ⇌ 2-oxoglutarate + L-alanine zwitterion  (intracellular)
   Genes: Entas_3006 or Entas_1435
   KEGG R00258

16. phosphate:oxaloacetate carboxy-lyase (adding phosphate;phosphoenolpyruvate-forming), EC 4.1.1.31
   H(+) + oxaloacetate + phosphate ⇌ CO(2) + H2O + phosphoenolpyruvate  (intracellular)
   Genes: Entas_4317 or Entas_4098
   KEGG R00345

17. (S)-malate:NADP+ oxidoreductase, EC 1.1.1.299, 1.1.1.82
   H(+) + oxaloacetate + NADPH ⇌ NADP(+) + (S)-malate  (intracellular)
   Genes: Entas_3923
   KEGG R00343

18. D-Fructose-1,6-bisphosphate 1-phosphohydrolase, EC 3.1.3.11
   H2O + D-fructofuranose 1,6-bisphosphate(4-) ⇌ beta-D-fructofuranose 6-phosphate(2-) + phosphate  (intracellular)
   Genes: Entas_0446 or Entas_4344 or Entas_1739 or Entas_4352
   KEGG R00762, R04780

19. Sedoheptulose 1,7-bisphosphate D-glyceraldehyde-3-phosphate-lyase, EC 4.1.2.-, 4.1.2.13
   D-erythrose 4-phosphate(2-) + glycerone phosphate ⇌ sedoheptulose 1,7-bisphosphate(4-)  (intracellular)
   Genes: Entas_0319 or Entas_2865 or Entas_3602
   KEGG R01829

20. ATP:3-phospho-D-glycerate 1-phosphotransferase, EC 2.7.2.3
   3-phosphonato-D-glyceroyl phosphate(4-) + ADP ⇌ 3-phospho-D-glycerate + ATP  (intracellular)
   Genes: Entas_3603
   KEGG R01512